iCN718 strain model 470.3351: Aminosugars metabolism
Organism: Acinetobacter baumannii strain 470.3351
9 reactions and 7 genes.

reaction | equation | compartment | EC | gene rule | PMID
Glutamine-fructose-6-phosphate transaminase | D-Fructose 6-phosphate + L-Glutamine → D-Glucosamine 6-phosphate + L-Glutamate | cytosol | 2.6.1.16 | ABAYE0089 | -
Phosphoglucosamine mutase | D-Glucosamine 1-phosphate ⇌ D-Glucosamine 6-phosphate | cytosol | 5.4.2.10 | ABAYE0167 | -
Glucosamine-1-phosphate N-acetyltransferase | Acetyl-CoA + D-Glucosamine 1-phosphate → N-Acetyl-D-glucosamine 1-phosphate + CoA + H+ | cytosol | 2.3.1.157, 2.3.1.4 | ABAYE0090 | -
UDP-N-acetylglucosamine diphosphorylase | N-Acetyl-D-glucosamine 1-phosphate + H+ + UTP C9H11N2O15P3 ⇌ Diphosphate + UDP-N-acetyl-D-glucosamine | cytosol | 2.7.7.23 | ABAYE0090 | -
UDP-N-acetyl-D-glucosamine 2-epimerase (Hydrolysis) | H2O + UDP-N-acetyl-D-glucosamine ⇌ N-Acetyl-D-mannosamine + H+ + UDP C9H11N2O12P2 | cytosol | 3.2.1.183, 5.1.3.14, 5.1.3.7 | ABAYE0969 | -
UDP-N-acetylglucosamine 2-epimerase | UDP-N-acetyl-D-glucosamine ⇌ UDP-N-acetyl-D-mannosamine | cytosol | 5.1.3.14 | ABAYE0969 | -
UDP-N-acetylglucosamine 1-carboxyvinyltransferase | Phosphoenolpyruvate + UDP-N-acetyl-D-glucosamine → Phosphate + UDP-N-acetyl-3-O-(1-carboxyvinyl)-D-glucosamine | cytosol | 2.5.1.7 | ABAYE3133 | -
UDP-N-acetylenolpyruvoylglucosamine reductase | H+ + NADPH + UDP-N-acetyl-3-O-(1-carboxyvinyl)-D-glucosamine → NADP+ + UDP-N-acetylmuramate | cytosol | 1.3.1.98 | ABAYE1526 | -
Beta-N-acetylhexosaminidase, cytosol | N,N'-diacetylchitobiose + H2O → 2 N-Acetyl-D-glucosamine | cytosol | 3.2.1.52 | ABAYE3272 | -

Genes: ABAYE0089, ABAYE0167, ABAYE0090, ABAYE0969, ABAYE3133, ABAYE1526, ABAYE3272